Fructose and mannose metabolism in Blautia nov ERR1022435
Subsystem of AGORA2 Blautia nov ERR1022435, a genome-scale metabolic model of Blautia nov ERR1022435, version 2.01. It holds 6 reactions and 11 genes.

reaction | equation | compartment | EC | gene rule | PMID
FBA2: D-Fructose 1-Phosphate D-Glyceraldehyde-3-Phosphate-Lyase | D-Fructose 1-phosphate <=> Dihydroxyacetone phosphate + D-Glyceraldehyde | cytosol | 4.1.2.13 | ERR1022435.contigs.RAST.CDS.3260 or ERR1022435.contigs.RAST.CDS.1888 or ERR1022435.contigs.RAST.CDS.3114 or ERR1022435.contigs.RAST.CDS.3272 | -
FCI: L-fucose isomerase | L-fucose <=> L-fuculose | cytosol | 5.3.1.25 | ERR1022435.contigs.RAST.CDS.3254 | -
MANA4: Alpha-galactosidase (EC 3.2.1.22) | H2O + mannotriose (beta-1,4) <=> D-Galactose + Melibiose | cytosol | 3.2.1.22 | ERR1022435.contigs.RAST.CDS.210 or ERR1022435.contigs.RAST.CDS.3404 | -
RMK: rhamnulokinase | ATP + L-Rhamnulose => ADP + H+ + L-Rhamnulose 1-phosphate | cytosol | 2.7.1.5 | ERR1022435.contigs.RAST.CDS.3280 | -
SBTD_D2: D-Sorbitol Dehydrogenase (D-Fructose Producing) | NAD+ + D-glucitol => D-Fructose + H+ + NADH | cytosol | 1.1.1.14, 1.1.1.15 | ERR1022435.contigs.RAST.CDS.3105 | -
HEX7: Hexokinase (D-Fructose:ATP) | ATP + D-Fructose => ADP + D-Fructose 6-phosphate + H+ | cytosol | 2.7.1.1, 2.7.1.4 | ERR1022435.contigs.RAST.CDS.2989 or ERR1022435.contigs.RAST.CDS.3562 | -

Genes: ERR1022435.contigs.RAST.CDS.3260, ERR1022435.contigs.RAST.CDS.1888, ERR1022435.contigs.RAST.CDS.3114, ERR1022435.contigs.RAST.CDS.3272, ERR1022435.contigs.RAST.CDS.3254, ERR1022435.contigs.RAST.CDS.2989, ERR1022435.contigs.RAST.CDS.3562, ERR1022435.contigs.RAST.CDS.210, ERR1022435.contigs.RAST.CDS.3404, ERR1022435.contigs.RAST.CDS.3280, ERR1022435.contigs.RAST.CDS.3105